Lysine biosynthesis in Eubacterium sp. CAG:192
Subsystem of 1262883.0 (lanl/friendlyNets), a genome-scale metabolic model of Eubacterium sp. CAG:192. It holds 11 reactions and 7 genes.
The model file names no subsystems; reactions are grouped by the subsystem or pathway that their identifiers have in BiGG, VMH, KEGG or MetaCyc, so a group may be only a fragment of its pathway.

1. LL-2,6-Diaminoheptanedioate 2-epimerase (rxn01974_c0), EC 5.1.1.7
   LL-2,6-Diaminopimelate <-> meso-2,6-Diaminopimelate  (cytosol)
   Genes: CDB12894.1

2. UDP-N-acetylmuramoyl-L-alanyl-D-glutamate:(L)-meso-2,6-diaminoheptanedioate gamma-ligase (ADP-forming) (rxn02011_c0), EC 6.3.2.13
   UDP-N-acetylmuramoyl-L-alanyl-D-glutamate + ATP + meso-2,6-Diaminopimelate -> ADP + Phosphate + H+ + UDP-N-acetylmuramoyl-L-alanyl-D-gamma-glutamyl-meso-2-6-diaminopimelate  (cytosol)
   Genes: CDB12895.1

3. UDP-N-acetylmuramoyl-L-alanyl-D-glutamyl-meso-2,6-diaminoheptanedioate:D-alanyl-D-alanine ligase(ADP-forming) (rxn03164_c0), EC 6.3.2.10, 6.3.2.15
   ATP + Ala-Ala + UDP-N-acetylmuramoyl-L-alanyl-D-gamma-glutamyl-meso-2-6-diaminopimelate -> ADP + Phosphate + H+ + UDP-N-acetylmuramoyl-L-alanyl-D-glutamyl-6-carboxy-L-lysyl-D-alanyl- D-alanine  (cytosol)

4. meso-2,6-diaminoheptanedioate:NADP+ oxidoreductase (deaminating) (rxn01991_c0), EC 1.4.1.16
   H2O + NADP + meso-2,6-Diaminopimelate <-> L-2-Amino-6-oxopimelate + NADPH + NH3 + H+  (cytosol)
   Genes: CDB12926.1

5. rxn03012 (rxn03012_c0), EC 3.5.99.-
   L-2-Amino-6-oxopimelate -> H2O + H+ + tetrahydrodipicolinate  (cytosol)

6. 2,3,4,5-Tetrahydrodipicolinate:NADP+ oxidoreductase (rxn02929_c0), EC 1.3.1.26
   NADP + tetrahydrodipicolinate <-> NADPH + H+ + Dihydrodipicolinate  (cytosol)
   Genes: CDB13893.1

7. 2,3,4,5-tetrahydrodipicolinate:NADP+ 4-oxidoreductase (rxn39452_c0)
   H2O + NADP + tetrahydrodipicolinate <-> NADPH + H+ + (2S,4S)-4-Hydroxy-2,3,4,5-tetrahydrodipicolinate  (cytosol)
   Genes: CDB13893.1

8. L-aspartate-4-semialdehyde hydro-lyase [adding pyruvate and cyclizing; (2S,4S)-4-hydroxy-2,3,4,5-tetrahydrodipicolinate-forming] (rxn40037_c0), EC 4.3.3.7
   Pyruvate + L-Aspartate4-semialdehyde <-> (2S,4S)-4-Hydroxy-2,3,4,5-tetrahydrodipicolinate + H2O + H+  (cytosol)
   Genes: CDB13894.1

9. 2,3,4,5-tetrahydrodipicolinate:NAD+ 4-oxidoreductase (rxn39451_c0), EC 1.17.1.8
   H2O + NAD + tetrahydrodipicolinate <-> NADH + H+ + (2S,4S)-4-Hydroxy-2,3,4,5-tetrahydrodipicolinate  (cytosol)
   Genes: CDB13893.1

10. meso-2,6-diaminoheptanedioate carboxy-lyase (L-lysine-forming) (rxn00313_c0), EC 4.1.1.20
   H+ + meso-2,6-Diaminopimelate -> L-Lysine + CO2  (cytosol)
   Genes: CDB13235.1

11. LL-2,6-diaminoheptanedioate:2-oxoglutarate aminotransferase (rxn07441_c0), EC 2.6.1.83
   2-Oxoglutarate + LL-2,6-Diaminopimelate -> tetrahydrodipicolinate + H2O + L-Glutamate + H+  (cytosol)
   Genes: CDB13366.1